One subsystem of KBase model GCF_000445425.4, a genome-scale metabolic model of Borrelia miyamotoi LB-2001: 4 reactions.
The model file names no subsystems; reactions are grouped by the subsystem or pathway that their identifiers have in BiGG, VMH, KEGG or MetaCyc, so a group may be only a fragment of its pathway.

1. nitrous-oxide:NAD+ oxidoreductase, EC 1.7.1.14
   H2O + NAD + Nitrous oxide → NADH + H+ + 2 NO  (cytosol)

2. nitric-oxide:ferricytochrome-c oxidoreductase, EC 1.7.2.1
   H2O + Cytochrome c3+ + NO → 2 H+ + Nitrite + Cytochrome c2+  (cytosol)

3. Ammonia:ferredoxin oxidoreductase, EC 1.7.7.1
   8 H+ + Nitrite + 6 Reducedferredoxin → 2 H2O + NH3 + 6 Oxidizedferredoxin  (cytosol)

4. reduced ferredoxin:dinitrogen oxidoreductase (ATP-hydrolysing), EC 1.18.6.1
   16 ADP + 16 Phosphate + 2 NH3 + 6 H+ + 8 Oxidizedferredoxin + H2 → 16 H2O + 16 ATP + N2 + 8 Reducedferredoxin  (cytosol)

Subsystem: Nitrogen metabolism